Pentose phosphate pathway - Pseudomonas ogarae F113
KEGG pathway pfe00030
Organism: Pseudomonas ogarae F113 (Prokaryotes > Bacteria > other Gammaproteobacteria > Pseudomonas)
The steps and any description are KEGG's general ones. This genome's genes are matched to them by orthology.
Class: Metabolism > Carbohydrate metabolism

Pentose phosphate pathway (Pentose phosphate cycle) (module M00004, complete in this genome)
1. beta-D-Glucose 6-phosphate => D-Glucono-1,5-lactone 6-phosphate. beta-D-Glucose 6-phosphate + NADP+ <=> D-Glucono-1,5-lactone 6-phosphate + NADPH + H+ (R02736, EC 1.1.1.363, 1.1.1.49). Catalysed by glucose-6-phosphate 1-dehydrogenase: PSF113_1290, PSF113_2674. Alternatively: beta-D-Glucose 6-phosphate + NAD+ <=> D-Glucono-1,5-lactone 6-phosphate + NADH + H+ (R10907, EC 1.1.1.363). Catalysed by glucose-6-phosphate 1-dehydrogenase: PSF113_1290, PSF113_2674.
2. D-Glucono-1,5-lactone 6-phosphate => 6-Phospho-D-gluconate. D-Glucono-1,5-lactone 6-phosphate + H2O <=> 6-Phospho-D-gluconate (R02035, EC 3.1.1.31). Catalysed by 6-phosphogluconolactonase: PSF113_1291; 6-phosphogluconolactonase: pggL (PSF113_3650).
3. 6-Phospho-D-gluconate => D-Ribulose 5-phosphate. 6-Phospho-D-gluconate + NADP+ <=> D-Ribulose 5-phosphate + CO2 + NADPH + H+ (R01528, EC 1.1.1.44). Catalysed by 6-phosphogluconate dehydrogenase: PSF113_2673. Alternatively: 6-Phospho-D-gluconate + NAD+ <=> D-Ribulose 5-phosphate + CO2 + NADH + H+ (R10221, EC 1.1.1.343). Catalysed by 6-phosphogluconate dehydrogenase: PSF113_2673.
4. D-Ribulose 5-phosphate <=> D-Xylulose 5-phosphate (R01529, EC 5.1.3.1). Catalysed by ribulose-phosphate 3-epimerase: rpe (PSF113_5342).
5. From the product of step 3: D-Ribulose 5-phosphate <=> D-Ribose 5-phosphate. D-Ribose 5-phosphate <=> D-Ribulose 5-phosphate (R01056, EC 5.3.1.6). Catalysed by ribose 5-phosphate isomerase A: rpiA (PSF113_0251).
6. D-Ribose 5-phosphate + D-Xylulose 5-phosphate <=> Sedoheptulose 7-phosphate + D-Glyceraldehyde 3-phosphate. Sedoheptulose 7-phosphate + D-Glyceraldehyde 3-phosphate <=> D-Ribose 5-phosphate + D-Xylulose 5-phosphate (R01641, EC 2.2.1.1). Catalysed by transketolase: tktA (PSF113_5487).
7. Sedoheptulose 7-phosphate + D-Glyceraldehyde 3-phosphate <=> D-Erythrose 4-phosphate + D-Fructose 6-phosphate (R08575, EC 2.2.1.2). Catalysed by transaldolase: PSF113_3956.
8. D-Erythrose 4-phosphate + D-Xylulose 5-phosphate <=> D-Fructose 6-phosphate + D-Glyceraldehyde 3-phosphate. D-Fructose 6-phosphate + D-Glyceraldehyde 3-phosphate <=> D-Erythrose 4-phosphate + D-Xylulose 5-phosphate (R01067, EC 2.2.1.1). Catalysed by transketolase: tktA.
9. D-Fructose 6-phosphate <=> alpha-D-Glucose 6-phosphate. alpha-D-Glucose 6-phosphate <=> D-Fructose 6-phosphate (R13199, EC 5.3.1.9). Catalysed by glucose-6-phosphate isomerase: pgi (PSF113_4997).
10. alpha-D-Glucose 6-phosphate <=> beta-D-Glucose 6-phosphate (R02739, EC 5.3.1.9). Catalysed by glucose-6-phosphate isomerase: pgi.

Entner-Doudoroff pathway, glucose-6P => glyceraldehyde-3P + pyruvate (module M00008, complete in this genome)
1. beta-D-Glucose 6-phosphate => D-Glucono-1,5-lactone 6-phosphate. Reaction R02736 (PSF113_1290, PSF113_2674), as in step 1 of module M00004.
2. D-Glucono-1,5-lactone 6-phosphate => 6-Phospho-D-gluconate. Reaction R02035 (PSF113_1291, pggL), as in step 2 of module M00004.
3. 6-Phospho-D-gluconate => 2-Dehydro-3-deoxy-6-phospho-D-gluconate. 6-Phospho-D-gluconate <=> 2-Dehydro-3-deoxy-6-phospho-D-gluconate + H2O (R02036, EC 4.2.1.12). Catalysed by phosphogluconate dehydratase: PSF113_1278.
4. 2-Dehydro-3-deoxy-6-phospho-D-gluconate <=> D-Glyceraldehyde 3-phosphate + Pyruvate (R05605, EC 4.1.2.14). Catalysed by 2-dehydro-3-deoxyphosphogluconate aldolase / (4S)-4-hydroxy-2-oxoglutarate aldolase: PSF113_1292.

Further reactions
D-Fructose 1,6-bisphosphate <=> D-Glyceraldehyde 3-phosphate. D-Fructose 1,6-bisphosphate <=> Glycerone phosphate + D-Glyceraldehyde 3-phosphate (R01068, EC 4.1.2.13). Catalysed by fructose-bisphosphate aldolase, class II: fda (PSF113_5482).
D-Ribose 5-phosphate <=> 5-Phospho-alpha-D-ribose 1-diphosphate. ATP + D-Ribose 5-phosphate <=> AMP + 5-Phospho-alpha-D-ribose 1-diphosphate (R01049, EC 2.7.6.1). Catalysed by ribose-phosphate pyrophosphokinase: prs (PSF113_4932).
2-Dehydro-3-deoxy-D-gluconate => 2-Dehydro-3-deoxy-6-phospho-D-gluconate. ATP + 2-Dehydro-3-deoxy-D-gluconate <=> ADP + 2-Dehydro-3-deoxy-6-phospho-D-gluconate (R01541, EC 2.7.1.45). Catalysed by 2-dehydro-3-deoxygluconokinase: PSF113_3266.
6-Phospho-D-gluconate => 6-Phospho-2-dehydro-D-gluconate. 6-Phospho-D-gluconate + NAD+ <=> 6-Phospho-2-dehydro-D-gluconate + NADH + H+ (R02032, EC 1.1.1.43). Catalysed by phosphogluconate 2-dehydrogenase: kguD (PSF113_3674).
6-Phospho-D-gluconate => 6-Phospho-2-dehydro-D-gluconate. 6-Phospho-D-gluconate + NADP+ <=> 6-Phospho-2-dehydro-D-gluconate + NADPH + H+ (R02034, EC 1.1.1.43). Catalysed by phosphogluconate 2-dehydrogenase: kguD.
D-Xylulose 5-phosphate => D-Glyceraldehyde 3-phosphate. D-Xylulose 5-phosphate + Orthophosphate <=> Acetyl phosphate + D-Glyceraldehyde 3-phosphate + H2O (R01621, EC 4.1.2.9). Catalysed by xylulose-5-phosphate/fructose-6-phosphate phosphoketolase: PSF113_3107.
D-Glyceraldehyde 3-phosphate => 3-Phospho-D-glycerate. D-Glyceraldehyde 3-phosphate + NADP+ + H2O <=> 3-Phospho-D-glycerate + NADPH + H+ (R01058, EC 1.2.1.9). Catalysed by glyceraldehyde-3-phosphate dehydrogenase (NADP+): PSF113_2778.
D-Fructose 1,6-bisphosphate => D-Fructose 6-phosphate. D-Fructose 1,6-bisphosphate + H2O <=> D-Fructose 6-phosphate + Orthophosphate (R00762, EC 3.1.3.11). Catalysed by fructose-1,6-bisphosphatase I: fbp (PSF113_0372).
alpha-D-Glucose 6-phosphate <=> beta-D-Fructose 6-phosphate (R02740, EC 5.3.1.9). Catalysed by glucose-6-phosphate isomerase: pgi.
D-Gluconic acid => 6-Phospho-D-gluconate. ATP + D-Gluconic acid <=> ADP + 6-Phospho-D-gluconate (R01737, EC 2.7.1.12). Catalysed by gluconokinase: PSF113_1311.
D-Gluconic acid <=> 2-Keto-D-gluconic acid. D-Gluconic acid + NADP+ <=> 2-Keto-D-gluconic acid + NADPH + H+ (R01739, EC 1.1.1.215). Catalysed by glyoxylate/hydroxypyruvate/2-ketogluconate reductase: PSF113_4842.
2-Keto-D-gluconic acid => 6-Phospho-2-dehydro-D-gluconate. ATP + 2-Keto-D-gluconic acid <=> ADP + 6-Phospho-2-dehydro-D-gluconate (R02658, EC 2.7.1.13). Catalysed by dehydrogluconokinase: kguK (PSF113_3676).
D-Glycerate => 2-Phospho-D-glycerate. D-Glycerate + ATP <=> 2-Phospho-D-glycerate + ADP (R08572, EC 2.7.1.165). Catalysed by glycerate 2-kinase: PSF113_4258.
D-Glucose => D-Glucono-1,5-lactone. D-Glucose + Quinone <=> D-Glucono-1,5-lactone + Hydroquinone (R00305, EC 1.1.5.9). Catalysed by glucose dehydrogenase: PSF113_0191.
D-Glucono-1,5-lactone => D-Gluconic acid. D-Glucono-1,5-lactone + H2O <=> D-Gluconic acid (R01519, EC 3.1.1.17). Catalysed by gluconolactonase: PSF113_0824, PSF113_2201.
D-Ribose <=> D-Ribose 5-phosphate. ATP + D-Ribose <=> ADP + D-Ribose 5-phosphate (R01051, EC 2.7.1.15). Catalysed by ribokinase: PSF113_2008.
alpha-D-Ribose 1-phosphate <=> D-Ribose 5-phosphate (R01057, EC 5.4.2.2). Catalysed by phosphoglucomutase: PSF113_2773; phosphomannomutase / phosphoglucomutase: algC (PSF113_5762).
beta-D-Glucose <=> D-Glucono-1,5-lactone. beta-D-Glucose + NAD+ <=> D-Glucono-1,5-lactone + NADH + H+ (R01520, EC 1.1.1.47). Catalysed by glucose 1-dehydrogenase: PSF113_1833.
beta-D-Glucose <=> D-Glucono-1,5-lactone. beta-D-Glucose + NADP+ <=> D-Glucono-1,5-lactone + NADPH + H+ (R01521, EC 1.1.1.47). Catalysed by glucose 1-dehydrogenase: PSF113_1833.
2-Amino-2-deoxy-D-gluconate => 2-Dehydro-3-deoxy-D-gluconate. 2-Amino-2-deoxy-D-gluconate <=> 2-Dehydro-3-deoxy-D-gluconate + Ammonia (R01544, EC 4.3.1.9). Catalysed by glucosaminate ammonia-lyase: trxB1 (PSF113_2176), trxB2 (PSF113_4883).
Deoxyribose <=> 2-Deoxy-D-ribose 5-phosphate. 2-Deoxy-D-ribose 5-phosphate + ADP <=> Deoxyribose + ATP (R02750, EC 2.7.1.15). Catalysed by ribokinase: PSF113_2008.
D-Glucose => D-Glucono-1,5-lactone. D-Glucose + Ubiquinone <=> D-Glucono-1,5-lactone + Ubiquinol (R06620, EC 1.1.5.2). Catalysed by quinoprotein glucose dehydrogenase: gcd (PSF113_4702).

Modules complete in this genome
Pentose phosphate pathway (Pentose phosphate cycle) (M00004)
PRPP biosynthesis, ribose-5P => PRPP (M00005)
Pentose phosphate pathway, oxidative phase, glucose-6P => ribulose-5P (M00006)
Pentose phosphate pathway, non-oxidative phase, fructose-6P => ribose-5P (M00007)
Entner-Doudoroff pathway, glucose-6P => glyceraldehyde-3P + pyruvate (M00008)
